Primary bile acid biosynthesis in an organism or community that the file does not name
Subsystem of S40_minglc_871_04-11-2021 (andreas-wagner-uzh/community-assembly-2022), a genome-scale metabolic model of an organism or community that the file does not name. It holds 5 reactions.
The model file names no subsystems; reactions are grouped by the subsystem or pathway that their identifiers have in BiGG, VMH, KEGG or MetaCyc, so a group may be only a fragment of its pathway.

- H2O + Choloyl-CoA <-> CoA + Cholate in the cytosol. choloyl-CoA hydrolase, no gene assigned.
- PPi + AMP + Chenodeoxycholoyl-CoA <-> ATP + CoA + Chenodeoxycholate in the cytosol. Chenodeoxycholate:CoA ligase (AMP-forming), no gene assigned.
- 5beta-Cholestane-3alpha,7alpha,12alpha,26-tetrol -> 2 H+ + 3alpha,7alpha,12alpha-Trihydroxy-5beta-cholestan-26-al in the cytosol. R08759, no gene assigned.
- Glycine + Chenodeoxycholoyl-CoA -> CoA + Chenodeoxyglycocholate in the cytosol. 3alpha,7alpha-dihydroxy-5beta-cholanoyl-CoA:glycineN-choloyltransferase, no gene assigned.
- H2O + Chenodeoxyglycocholate -> Glycine + Chenodeoxycholate in the cytosol. Glycochenodeoxycholate amidohydrolase, no gene assigned.